L-leucine degradation I in an organism or community that the file does not name
Subsystem of Core_model_1_0_0_alpha (Subasree514/Flux_Simulations), a genome-scale metabolic model of an organism or community that the file does not name. It holds 3 reactions.

- 2K-4CH3-PENTANOATE + CO-A + NAD → CARBON-DIOXIDE + ISOVALERYL-COA + NADH in the mitochondrion. 2KETO-4METHYL-PENTANOATE-DEHYDROG-RXN:NIL, no gene assigned.
- 3-METHYL-CROTONYL-COA + ATP + H2CO3 → ADP + H+ + Pi + TRANS-3-METHYL-GLUTACONYL-COA in the mitochondrion. METHYLCROTONYL-COA-CARBOXYLASE-RXN:Methylcrotonyl-CoA carboxylase (EC 6.4.1.4), no gene assigned.
- TRANS-3-METHYL-GLUTACONYL-COA + H2O → 3-HYDROXY-3-METHYL-GLUTARYL-COA in the mitochondrion. METHYLGLUTACONYL-COA-HYDRATASE-RXN:Methylglutaconyl-CoA hydratase (EC 4.2.1.18), no gene assigned.